Inositol phosphate metabolism in an organism or community that the file does not name
Subsystem of BF_RA_Cellulose (itsamit/BovineGut), a genome-scale metabolic model of an organism or community that the file does not name. It holds 9 reactions and 9 genes.
The model file names no subsystems; reactions are grouped by the subsystem or pathway that their identifiers have in BiGG, VMH, KEGG or MetaCyc, so a group may be only a fragment of its pathway.

reaction | equation | compartment | EC | gene rule | PMID
ATP:1D-myo-inositol-1,3,4-trisphosphate 5-phosphotransferase | Inositol 1,3,4-trisphosphate + ATP ⇌ Inositol 1,3,4,5-tetrakisphosphate + ADP | c0ra | 2.7.1.134, 2.7.1.159 | fig|6666666.1104744.peg.1260 or fig|6666666.1104744.peg.4226 or fig|6666666.1104744.peg.2429 | -
ATP:1D-myo-inositol-1,3,4-trisphosphate 6-phosphotransferase | ATP + Inositol 1,3,4-trisphosphate ⇌ Inositol 1,3,4,6-tetrakisphosphate + ADP | c0ra | 2.7.1.159 | fig|6666666.1104744.peg.2429 or fig|6666666.1104744.peg.1260 or fig|6666666.1104744.peg.4226 | -
myo inositol hexakisphosphate 4 phosphohydrolase | Phytate + H2O ⇌ Inositol 1,2,3,5,6-pentakisphosphate + Phosphate + H+ | c0ra | 3.1.3.26, 3.1.3.62 | fig|6666666.1104744.peg.1937 | -
1D myo Inositol 1 phosphate phosphohydrolase | Inositol 1-phosphate + H2O → Phosphate + L-Inositol | c0bf | 3.1.3.25 | fig|6666666.1032887.peg.3604 | -
ATP:1D-myo-inositol-1,3,4-trisphosphate 5-phosphotransferase | Inositol 1,3,4-trisphosphate + ATP ⇌ Inositol 1,3,4,5-tetrakisphosphate + ADP | c0bf | 2.7.1.134, 2.7.1.159 | fig|6666666.1032887.peg.1330 or fig|6666666.1032887.peg.3197 | -
ATP:1D-myo-inositol-1,3,4-trisphosphate 6-phosphotransferase | ATP + Inositol 1,3,4-trisphosphate ⇌ Inositol 1,3,4,6-tetrakisphosphate + ADP | c0bf | 2.7.1.159 | fig|6666666.1032887.peg.1330 or fig|6666666.1032887.peg.3197 | -
myo inositol hexakisphosphate 4 phosphohydrolase | Phytate + H2O ⇌ Inositol 1,2,3,5,6-pentakisphosphate + Phosphate + H+ | c0bf | 3.1.3.26, 3.1.3.62 | fig|6666666.1032887.peg.3688 | -
1D myo Inositol 4 phosphate phosphohydrolase | Inositol 4-phosphate + H2O → Phosphate + L-Inositol | c0bf | 3.1.3.25 | fig|6666666.1032887.peg.3604 | -
3D 3 54 Trihydroxycyclohexane 1 2 dione acylhydrolase decyclizing | DKDI + H2O → 5-Deoxy glucuronic acid + H+ | c0bf | 3.7.1.-, 3.7.1.22 | fig|6666666.1032887.peg.2174 | -